Cardiolipin Biosynthesis CL(10:0/11:0/13:0/22:0) (SMP0175945, PW177637)

Organism: Homo sapiens
Category: Metabolic

Reactions among these elements
1. Dihydroxyacetone phosphate + NADH => Glycerol 3-phosphate + NAD; enzyme: Glycerol-3-phosphate dehydrogenase [NAD(+)], cytoplasmic (GPD1)
2. Decanoyl-CoA + Glycerol 3-phosphate => Coenzyme A + LysoPA(10:0/0:0); enzyme: Glycerol-3-phosphate acyltransferase (GPAM), glycerol-3-phosphate acyltransferase

Proteins
Glycerol-3-phosphate dehydrogenase [NAD(+)], cytoplasmic (GPD1, P21695); 1-Acyl-sn-glycerol-3-phosphate acyltransferase epsilon (AGPAT5, Q9NUQ2); Phosphatidate cytidylyltransferase 2 (CDS2, O95674); CDP-diacylglycerol--glycerol-3-phosphate 3-phosphatidyltransferase, mitochondrial (PGS1, Q32NB8); Phosphatidylglycerophosphatase and protein-tyrosine phosphatase 1 (PTPMT1, Q8WUK0); Cardiolipin synthase (CRLS1, Q9UJA2); Glycerol-3-phosphate acyltransferase

Genes in the diagram
GPAM

Metabolites
Coenzyme A; Cytidine monophosphate; Cytidine triphosphate; Decanoyl-CoA; Dihydroxyacetone phosphate; Glycerol 3-phosphate; Hydrogen Ion; LysoPA(10:0/0:0); NAD; NADH; PG(16:0/16:0); Phosphate; Pyrophosphate; Undecanoyl-CoA; Water

Summary
Cardiolipin (CL) is an important component of the inner mitochondrial membrane where it constitutes about 20% of the total lipid composition. It is essential for the optimal function of numerous enzymes that are involved in mitochondrial energy metabolism (Wikipedia). Cardiolipin biosynthesis occurs mainly in the mitochondria, but there also exists an alternative synthesis route for CDP-diacylglycerol that takes place in the endoplasmic reticulum. This second route may supplement this pathway. All membrane-localized enzymes are coloured dark green in the image. First, dihydroxyacetone phosphate (or glycerone phosphate) from glycolysis is used by the cytosolic enzyme glycerol-3-phosphate dehydrogenase [NAD(+)] to synthesize sn-glycerol 3-phosphate. Second, the mitochondrial outer membrane enzyme glycerol-3-phosphate acyltransferase esterifies an acyl-group to the sn-1 position of sn-glycerol 3-phosphate to form 1-acyl-sn-glycerol 3-phosphate (lysophosphatidic acid or LPA). Third, the enzyme 1-acyl-sn-glycerol-3-phosphate acyltransferase converts LPA into phosphatidic acid (PA or 1,2-diacyl-sn-glycerol 3-phosphate) by esterifying an acyl-group to the sn-2 position of the glycerol backbone. PA is then transferred to the inner mitochondrial membrane to continue cardiolipin synthesis. Fourth, magnesium-dependent phosphatidate cytidylyltransferase catalyzes the conversion of PA into CDP-diacylglycerol. Fifth, CDP-diacylglycerol--glycerol-3-phosphate 3-phosphatidyltransferase synthesizes phosphatidylglycerophosphate (PGP). Sixth, phosphatidylglycerophosphatase and protein-tyrosine phosphatase dephosphorylates PGP to form phosphatidylglycerol (PG). Last, cardiolipin synthase catalyzes the synthesis of cardiolipin by transferring a phosphatidyl group from a second CDP-diacylglycerol to PG. It requires a divalent metal cation cofactor.

References
PMID 16678169, PMID 21173190, PMID 22409430, PMID 18238778, PMID 16460752, PMID 24549054, PMID 7772607, PMID 14702039, PMID 17974005